AGORA2 uncultured Clostridium sp ERR1022438: Alanine and aspartate metabolism
Organism: uncultured Clostridium sp ERR1022438
9 reactions and 27 genes.

1. Alanine Racemase (ALAR), EC 5.1.1.1
   L-alanine <=> D-alanine  (cytosol)
   Genes: (uncultured_Clostridium_sp_ERR1022438.RAST.CDS.280 or uncultured_Clostridium_sp_ERR1022438.RAST.CDS.5585) or (uncultured_Clostridium_sp_ERR1022438.RAST.CDS.729 or uncultured_Clostridium_sp_ERR1022438.RAST.CDS.5462)

2. D-alanine--D-alanine ligase (EC 6.3.2.4) (ALAALA)
   2 D-alanine + ATP => ADP + D-Alanyl-D-alanine + H+ + phosphate  (cytosol)
   Genes: uncultured_Clostridium_sp_ERR1022438.RAST.CDS.2950 or uncultured_Clostridium_sp_ERR1022438.RAST.CDS.3554

3. aspartase racemase (ASPR), EC 5.1.1.13
   D-aspartate <=> L-aspartate  (cytosol)
   Genes: uncultured_Clostridium_sp_ERR1022438.RAST.CDS.280 or uncultured_Clostridium_sp_ERR1022438.RAST.CDS.5585

4. Argininosuccinate Synthase (ARGSS), EC 6.3.4.5
   L-aspartate + ATP + L-citrulline => AMP + N(omega)-(L-Arginino)succinate + H+ + Diphosphate  (cytosol)
   Genes: uncultured_Clostridium_sp_ERR1022438.RAST.CDS.983 or uncultured_Clostridium_sp_ERR1022438.RAST.CDS.3311

5. Argininosuccinate Lyase (ARGSL), EC 4.3.2.1
   N(omega)-(L-Arginino)succinate <=> L-arginine + Fumarate  (cytosol)
   Genes: uncultured_Clostridium_sp_ERR1022438.RAST.CDS.3333 or uncultured_Clostridium_sp_ERR1022438.RAST.CDS.984

6. Asparagine Synthase (Glutamine-Hydrolysing) (ASNS1), EC 6.3.5.4
   L-aspartate + ATP + L-glutamine + H2O => AMP + L-asparagine + L-glutamate + H+ + Diphosphate  (cytosol)
   Genes: uncultured_Clostridium_sp_ERR1022438.RAST.CDS.3589 or uncultured_Clostridium_sp_ERR1022438.RAST.CDS.5586

7. L-Asparagine Amidohydrolase / Cyanoamino Acid Metabolism / Nitrogen Metabolism Ec:3.5.1.1 Ec:3.5.1.38 (r0127)
   L-asparagine + H2O => L-aspartate + Ammonium  (cytosol)
   Genes: uncultured_Clostridium_sp_ERR1022438.RAST.CDS.1661 or uncultured_Clostridium_sp_ERR1022438.RAST.CDS.3672

8. asparagine synthetase (ASNS2), EC 6.3.1.1
   L-aspartate + ATP + Ammonium => AMP + L-asparagine + H+ + Diphosphate  (cytosol)
   Genes: uncultured_Clostridium_sp_ERR1022438.RAST.CDS.1254 or uncultured_Clostridium_sp_ERR1022438.RAST.CDS.5252 or uncultured_Clostridium_sp_ERR1022438.RAST.CDS.4781

9. Aspartate Transaminase (ASPTA), EC 2.6.1.1
   2-Oxoglutarate + L-aspartate <=> L-glutamate + Oxaloacetate  (cytosol)
   Genes: (uncultured_Clostridium_sp_ERR1022438.RAST.CDS.5467 or uncultured_Clostridium_sp_ERR1022438.RAST.CDS.1978 or uncultured_Clostridium_sp_ERR1022438.RAST.CDS.765 or uncultured_Clostridium_sp_ERR1022438.RAST.CDS.3529 or uncultured_Clostridium_sp_ERR1022438.RAST.CDS.5024 or uncultured_Clostridium_sp_ERR1022438.RAST.CDS.3332 or uncultured_Clostridium_sp_ERR1022438.RAST.CDS.2315 or uncultured_Clostridium_sp_ERR1022438.RAST.CDS.4900 or uncultured_Clostridium_sp_ERR1022438.RAST.CDS.2230 or uncultured_Clostridium_sp_ERR1022438.RAST.CDS.969) or uncultured_Clostridium_sp_ERR1022438.RAST.CDS.4900

Genes: uncultured_Clostridium_sp_ERR1022438.RAST.CDS.2950, uncultured_Clostridium_sp_ERR1022438.RAST.CDS.3554, uncultured_Clostridium_sp_ERR1022438.RAST.CDS.280, uncultured_Clostridium_sp_ERR1022438.RAST.CDS.5585, uncultured_Clostridium_sp_ERR1022438.RAST.CDS.729, uncultured_Clostridium_sp_ERR1022438.RAST.CDS.5462, uncultured_Clostridium_sp_ERR1022438.RAST.CDS.3333, uncultured_Clostridium_sp_ERR1022438.RAST.CDS.984, uncultured_Clostridium_sp_ERR1022438.RAST.CDS.983, uncultured_Clostridium_sp_ERR1022438.RAST.CDS.3311, uncultured_Clostridium_sp_ERR1022438.RAST.CDS.3589, uncultured_Clostridium_sp_ERR1022438.RAST.CDS.5586, uncultured_Clostridium_sp_ERR1022438.RAST.CDS.1254, uncultured_Clostridium_sp_ERR1022438.RAST.CDS.5252, uncultured_Clostridium_sp_ERR1022438.RAST.CDS.4781, uncultured_Clostridium_sp_ERR1022438.RAST.CDS.5467, uncultured_Clostridium_sp_ERR1022438.RAST.CDS.1978, uncultured_Clostridium_sp_ERR1022438.RAST.CDS.765, uncultured_Clostridium_sp_ERR1022438.RAST.CDS.3529, uncultured_Clostridium_sp_ERR1022438.RAST.CDS.5024, uncultured_Clostridium_sp_ERR1022438.RAST.CDS.3332, uncultured_Clostridium_sp_ERR1022438.RAST.CDS.2315, uncultured_Clostridium_sp_ERR1022438.RAST.CDS.4900, uncultured_Clostridium_sp_ERR1022438.RAST.CDS.2230, uncultured_Clostridium_sp_ERR1022438.RAST.CDS.969, uncultured_Clostridium_sp_ERR1022438.RAST.CDS.1661, uncultured_Clostridium_sp_ERR1022438.RAST.CDS.3672